Ascorbate and aldarate metabolism in Burkholderia cepacia
Subsystem of 292.0 (lanl/friendlyNets), a genome-scale metabolic model of Burkholderia cepacia. It holds 12 reactions and 10 genes.
The model file names no subsystems; reactions are grouped by the subsystem or pathway that their identifiers have in BiGG, VMH, KEGG or MetaCyc, so a group may be only a fragment of its pathway.

- L-Arabinono-1,4-lactone + H2O → L-Arabinonate + H+ in the cytosol. L-Arabinono-1,4-lactone lactonohydrolase (EC 3.1.1.15), encoded by WP_069255084.1.
- L-Arabinonate → 2-Dehydro-3-deoxy-L-pentonate + H2O in the cytosol. L-Arabinonate hydro-lyase (EC 4.2.1.25), encoded by BURCE16_RS29740 [WP_027790240.1].
- 2-Dehydro-3-deoxy-L-pentonate → H2O + 2,5-Dioxopentanoate in the cytosol. 2-Dehydro-3-deoxy-L-arabinonate hydro-lyase (EC 4.2.1.141, 4.2.1.43), encoded by WP_069255086.1.
- L-Gulonolactone + O2 → L-xylo-Hexulonolactone + H2O2 in the cytosol. L-gulono-1,4-lactone:oxygen 2-oxidoreductase (EC 1.1.3.8), encoded by WP_069254020.1.
- L-Ascorbate + H+ ⇌ L-xylo-Hexulonolactone in the cytosol. rxn00449 (EC 1.1.3.8), encoded by WP_069254020.1.
- D-Mucic acid → 5-Dehydro-4-deoxy-D-glucarate + H2O in the cytosol. galactarate hydro-lyase (5-dehydro-4-deoxy-D-glucarate-forming) (EC 4.2.1.42), encoded by WP_060320366.1.
- H+ + 5-Dehydro-4-deoxy-D-glucarate → H2O + CO2 + 2,5-Dioxopentanoate in the cytosol. 5-Dehydro-4-deoxy-D-glucarate hydro-lyase (decarboxylating) (EC 4.2.1.41), encoded by WP_069254984.1.
- 5-Dehydro-4-deoxy-D-glucarate ⇌ Pyruvate + Tartronate semialdehyde in the cytosol. 5-Dehydro-4-deoxy-D-glucarate tartronate-semialdehyde-lyase (EC 4.1.2.20), encoded by WP_021163974.1.
- Pyruvate + Tartronate semialdehyde ⇌ 2-Dehydro-3-deoxy-D-glucarate in the cytosol. rxn02346 (EC 4.1.2.20), encoded by WP_021163974.1.
- Glucurone + 2 H2O + NAD → D-Glucarate + NADH + 3 H+ in the cytosol. D-Glucuronolactone:NAD+ oxidoreductase (EC 1.2.1.3), encoded by WP_069254985.1.
- D-Glucarate → 2-Dehydro-3-deoxy-D-glucarate + H2O in the cytosol. D-glucarate hydro-lyase (EC 4.2.1.40), encoded by WP_069253892.1 or WP_059486607.1.
- D-Glucarate → H2O + 5-Dehydro-4-deoxy-D-glucarate in the cytosol. D-Glucarate hydro-lyase (EC 4.2.1.40), encoded by WP_069253892.1 or WP_059486607.1.

Genes: WP_069255084.1, WP_069254020.1, WP_060320366.1, WP_069254985.1, WP_069254984.1, BURCE16_RS29740, WP_069253892.1, WP_059486607.1, WP_021163974.1, WP_069255086.1